One subsystem of filtered-Reactions.tbl (DriesClose/Validation-PaRMMoSaHN), a genome-scale metabolic model of an organism or community that the file does not name: 7 reactions and 3 genes.

- 2-Oxoglutarate + L-Aspartate <-> L-Glutamate + Oxaloacetate in the cytosol. L-Aspartate:2-oxoglutarate aminotransferase (EC 2.6.1.1), encoded by BCPNCO_02110 or BCPNCO_09390.
- 2-Oxoglutarate + L-Phenylalanine <-> L-Glutamate + Phenylpyruvate in the cytosol. L-Phenylalanine:2-oxoglutarate aminotransferase (EC 2.6.1.1, 2.6.1.57, 2.6.1.27), encoded by BCPNCO_02110 or BCPNCO_08855 or BCPNCO_09390.
- 2-Oxoglutarate + L-Tyrosine <-> L-Glutamate + p-hydroxyphenylpyruvate in the cytosol. L-Tyrosine:2-oxoglutarate aminotransferase (EC 2.6.1.1), encoded by BCPNCO_02110 or BCPNCO_08855 or BCPNCO_09390.
- 2-Oxoglutarate + L-Cysteine <-> L-Glutamate + Mercaptopyruvate in the cytosol. L-Cysteine:2-oxoglutarate aminotransferase (EC 2.6.1.1), encoded by BCPNCO_02110 or BCPNCO_09390.
- 2-Oxoglutarate + L-Cysteate <-> L-Glutamate + 3-Sulfopyruvate in the cytosol. L-Cysteate:2-oxoglutarate aminotransferase (EC 2.6.1.1), encoded by BCPNCO_02110 or BCPNCO_09390.
- 2-Oxoglutarate + 3-Sulfinoalanine <-> L-Glutamate + 3-Sulfinopyruvate in the cytosol. 3-Sulfino-L-alanine:2-oxoglutarate aminotransferase (EC 2.6.1.1), encoded by BCPNCO_02110 or BCPNCO_09390.
- 2-Oxoglutarate + (2S,4R)-2-amino-4-hydroxypentanedioate <-> L-Glutamate + (2R)-2-hydroxy-4-oxopentanedioate in the cytosol. L-erythro-4-Hydroxyglutamate:2-oxoglutarate aminotransferase (EC 2.6.1.1), encoded by BCPNCO_02110 or BCPNCO_09390.

Genes: BCPNCO_02110, BCPNCO_09390, BCPNCO_08855

Subsystem: C4 photosynthetic carbon assimilation cycle, PEPCK type